bigg_example (MGXlab/DNNGIOR): Arginine and proline metabolism
Organism: Helicobacter pylori UM084
11 reactions and 8 genes.
The model file names no subsystems; reactions are grouped by the subsystem or pathway that their identifiers have in BiGG, VMH, KEGG or MetaCyc, so a group may be only a fragment of its pathway.

- L-Arginine + H+ -> Agmatine + CO2 in the cytosol. Arginine decarboxylase (EC 4.1.1.19), encoded by fig_1355530_3_peg_1648_N203_05110.
- 2 ATP + L-Glutamine + H2O + Bicarbonate -> 2 ADP + Carbamoyl phosphate + L-Glutamate + 2 H+ + Phosphate in the cytosol. Carbamoyl-phosphate synthase (glutamine-hydrolysing) (EC 6.3.5.5), encoded by fig_1355530_3_peg_657_N203_06840 and fig_1355530_3_peg_812_N203_07675.
- L-Glutamate 5-semialdehyde -> 1-Pyrroline-5-carboxylate + H2O + H+ in the cytosol. L-glutamate 5-semialdehyde dehydratase (spontaneous), spontaneous (no gene).
- 1-Pyrroline-5-carboxylate + 2 H2O + NAD+ -> L-Glutamate + H+ + NADH in the cytosol. 1-pyrroline-5-carboxylate dehydrogenase (EC 1.2.1.88, 1.5.1.12), encoded by fig_1355530_3_peg_1216_N203_02930.
- 1-Pyrroline-5-carboxylate + 2 H+ + NADPH -> NADP+ + L-Proline in the cytosol. Pyrroline-5-carboxylate reductase (EC 1.5.1.2), encoded by fig_1355530_3_peg_413.
- FAD + L-Proline -> 1-Pyrroline-5-carboxylate + FADH2 + H+ in the cytosol. Proline dehydrogenase (EC 1.5.-.-, 1.5.99.8), encoded by fig_1355530_3_peg_1216_N203_02930.
- L 1 Pyrroline 3 hydroxy 5 carboxylate + 2 H+ + NADH -> Trans 4 Hydroxy L proline + NAD+ in the cytosol. L hydroxyproline reductase  NAD (EC 1.5.1.12, 1.5.1.2), encoded by fig_1355530_3_peg_413.
- L 1 Pyrroline 3 hydroxy 5 carboxylate + 2 H2O + NAD+ -> L erythro 4 Hydroxyglutamate + H+ + NADH in the cytosol. L-1-pyrroline-3-hydroxy-5-carboxylate dehydrogenase (EC 1.2.1.88, 1.5.1.12), encoded by fig_1355530_3_peg_1216_N203_02930.
- 2-Oxoglutarate + L erythro 4 Hydroxyglutamate -> 4 Hydroxy 2 oxoglutarate + L-Glutamate in the cytosol. L erythro 4 Hydroxyglutamate2 oxoglutarate aminotransferase (EC 2.6.1.23), encoded by fig_1355530_3_peg_1515_N203_04395.
- S-Adenosylmethioninamine + Putrescine -> 5-Methylthioadenosine + H+ + Spermidine in the cytosol. Spermidine synthase (EC 2.5.1.16), encoded by fig_1355530_3_peg_756_N203_07375.
- ATP + Reduced glutathione + Spermidine -> ADP + Glutathionylspermidine + H+ + Phosphate in the cytosol. Glutathionylspermidine synthetase (EC 6.3.1.8, 6.3.1.9), encoded by fig_1355530_3_peg_120_N203_00595.